polyhydroxybutanoate biosynthesis in an organism or community that the file does not name
Subsystem of TRUNC_070 (petemeng/metagenomics-best-practices), a genome-scale metabolic model of an organism or community that the file does not name. It holds 29 reactions and 3 genes.

1. Succinyl-CoA:acetyl-CoA C-acyltransferase, EC 2.3.1.16, 2.3.1.9
   CoA + 3-Oxoadipyl-CoA → Acetyl-CoA + Succinyl-CoA  (cytosol)
   Genes: TRUNC_070__k141_18579_16 or TRUNC_070__k141_56029_11

2. Acetyl-CoA:acetyl-CoA C-acetyltransferase, EC 2.3.1.16, 2.3.1.9
   2 Acetyl-CoA ⇌ CoA + Acetoacetyl-CoA  (cytosol)
   Genes: TRUNC_070__k141_18579_16 or TRUNC_070__k141_56029_11

3. (R)-3-Hydroxybutanoyl-CoA:NADP+ oxidoreductase, EC 1.1.1.36
   H+ + NADPH + Acetoacetyl-CoA → NADP + (R)-3-Hydroxybutanoyl-CoA  (cytosol)
   Genes: TRUNC_070__k141_18579_15

4. (S)-3-Hydroxybutanoyl-CoA:NADP+ oxidoreductase, EC 1.1.1.36
   2 H+ + NADPH + Acetoacetyl-CoA → NADP + 3-Hydroxybutanoyl-CoA  (cytosol)
   Genes: TRUNC_070__k141_18579_15

5. 3_Hydroxybutyryl_CoA_reductase, EC 1.1.1.36
   NAD + M_3_Hydroxybutyryl_CoA ⇌ 2 H+ + NADH + Acetoacetyl-CoA  (cytosol)
   Genes: TRUNC_070__k141_18579_15

6. acetyl-CoA:propanoyl-CoA 2-C-acetyltransferase, EC 2.3.1.16, 2.3.1.9
   Acetyl-CoA + Propionyl-CoA ⇌ CoA + 2-Methylacetoacetyl-CoA  (cytosol)
   Genes: TRUNC_070__k141_18579_16 or TRUNC_070__k141_56029_11

7. butanoyl-CoA:acetyl-CoA C-butanoyltransferase, EC 2.3.1.16, 2.3.1.9
   Acetyl-CoA + Butyryl-CoA ⇌ CoA + 3-Oxohexanoyl-CoA  (cytosol)
   Genes: TRUNC_070__k141_18579_16 or TRUNC_070__k141_56029_11

8. (3R)-3-Hydroxyacyl-CoA:NADP+ oxidoreductase, EC 1.1.1.36
   H+ + NADPH + 3-Oxohexanoyl-CoA ⇌ NADP + (R)-Hydroxyhexanoyl-CoA  (cytosol)
   Genes: TRUNC_070__k141_18579_15

9. Octanoyl-CoA:acetyl-CoA C-acyltransferase, EC 2.3.1.16, 2.3.1.9
   Acetyl-CoA + Octanoyl-CoA ⇌ CoA + 3-Oxodecanoyl-CoA  (cytosol)
   Genes: TRUNC_070__k141_18579_16 or TRUNC_070__k141_56029_11

10. (3R)-3-Hydroxyacyl-CoA:NADP+ oxidoreductase, EC 1.1.1.36
   H+ + NADPH + 3-Oxodecanoyl-CoA ⇌ NADP + (R)-Hydroxydecanoyl-CoA  (cytosol)
   Genes: TRUNC_070__k141_18579_15

11. myristoyl-CoA:acetylCoA C-myristoyltransferase, EC 2.3.1.16, 2.3.1.9
   Acetyl-CoA + Myristoyl-CoA ⇌ CoA + 3-Oxopalmitoyl-CoA  (cytosol)
   Genes: TRUNC_070__k141_18579_16 or TRUNC_070__k141_56029_11

12. Decanoyl-CoA:acetyl-CoA C-acyltransferase, EC 2.3.1.16, 2.3.1.9
   Acetyl-CoA + Decanoyl-CoA ⇌ CoA + 3-Oxododecanoyl-CoA  (cytosol)
   Genes: TRUNC_070__k141_18579_16 or TRUNC_070__k141_56029_11

13. (R)-Hydroxyacyl-CoA:NADP oxidoreductase, EC 1.1.1.36
   H+ + NADPH + 3-Oxododecanoyl-CoA ⇌ NADP + (R)-3-Hydroxydodecanoyl-CoA  (cytosol)
   Genes: TRUNC_070__k141_18579_15

14. Hexanoyl-CoA:acetyl-CoA C-acyltransferase, EC 2.3.1.16, 2.3.1.9
   Acetyl-CoA + Hexanoyl-CoA ⇌ CoA + 3-Oxooctanoyl-CoA  (cytosol)
   Genes: TRUNC_070__k141_18579_16 or TRUNC_070__k141_56029_11

15. (3R)-3-Hydroxyacyl-CoA:NADP+ oxidoreductase, EC 1.1.1.36
   H+ + NADPH + 3-Oxooctanoyl-CoA ⇌ NADP + (R)-Hydroxyoctanoyl-CoA  (cytosol)
   Genes: TRUNC_070__k141_18579_15

16. rxn03796, EC 2.3.1.16, 2.3.1.9
   CoA + Benzoyl acetyl-CoA ⇌ H+ + Acetyl-CoA + Benzoyl-CoA  (cytosol)
   Genes: TRUNC_070__k141_18579_16 or TRUNC_070__k141_56029_11

17. Acyl-CoA:acetyl-CoA C-acyltransferase, EC 2.3.1.16, 2.3.1.9
   Acetyl-CoA + Acyl-CoA ⇌ CoA + 3-Oxoacyl-CoA  (cytosol)
   Genes: TRUNC_070__k141_18579_16 or TRUNC_070__k141_56029_11

18. (3R)-3-Hydroxyacyl-CoA:NADP+ oxidoreductase, EC 1.1.1.36
   NADP + (R)-3-Hydroxyacyl-CoA ⇌ H+ + NADPH + 3-Oxoacyl-CoA  (cytosol)
   Genes: TRUNC_070__k141_18579_15

19. Lauroyl-CoA:acetyl-CoA C-acyltransferase, EC 2.3.1.16, 2.3.1.9
   Acetyl-CoA + Lauroyl-CoA ⇌ CoA + 3-Oxotetradecanoyl-CoA  (cytosol)
   Genes: TRUNC_070__k141_18579_16 or TRUNC_070__k141_56029_11

20. (3R)-3-Hydroxyacyl-CoA:NADP+ oxidoreductase, EC 1.1.1.36
   H+ + NADPH + 3-Oxotetradecanoyl-CoA ⇌ NADP + (R)-3-hydroxytetradecanoyl-coa  (cytosol)
   Genes: TRUNC_070__k141_18579_15

21. rxn07681, EC 2.3.1.16, 2.3.1.9
   Acetyl-CoA + OPC6-CoA ⇌ CoA + 3-Oxo-OPC8-CoA  (cytosol)
   Genes: TRUNC_070__k141_18579_16 or TRUNC_070__k141_56029_11

22. rxn07685, EC 2.3.1.16, 2.3.1.9
   Acetyl-CoA + OPC4-CoA ⇌ CoA + 3-Oxo-OPC6-CoA  (cytosol)
   Genes: TRUNC_070__k141_18579_16 or TRUNC_070__k141_56029_11

23. rxn07689, EC 2.3.1.16, 2.3.1.9
   Acetyl-CoA + (+)-7-Isojasmonic acid CoA ⇌ CoA + 3-Oxo-OPC4-CoA  (cytosol)
   Genes: TRUNC_070__k141_18579_16 or TRUNC_070__k141_56029_11

24. rxn07727, EC 2.3.1.16, 2.3.1.9
   Acetyl-CoA + (4Z,7Z,10Z,13Z,16Z,19Z)-Docosahexaenoyl-CoA ⇌ CoA + (6Z,9Z,12Z,15Z,18Z,21Z)-3-Oxotetracosahexa-6,9,12,15,18,21-enoyl-CoA  (cytosol)
   Genes: TRUNC_070__k141_18579_16 or TRUNC_070__k141_56029_11

25. rxn07743, EC 2.3.1.16, 2.3.1.9
   Acetyl-CoA + (4Z,7Z,10Z,13Z,16Z)-Docosapentaenoyl-CoA ⇌ CoA + (6Z,9Z,12Z,15Z,18Z)-3-Oxotetracosapenta-6,9,12,15,18-enoyl-CoA  (cytosol)
   Genes: TRUNC_070__k141_18579_16 or TRUNC_070__k141_56029_11

26. 7-methyl-3-oxo-6-octenoyl-CoA:acetyl-CoA C-acyltransferase, EC 2.3.1.16, 2.3.1.9
   CoA + 7-Methyl-3-oxo-6-octenoyl-CoA ⇌ Acetyl-CoA + 5-Methylhex-4-enoyl-CoA  (cytosol)
   Genes: TRUNC_070__k141_18579_16 or TRUNC_070__k141_56029_11

27. 3-methylcrotonyl-CoA:acetyl-CoA C-acyltransferase, EC 2.3.1.16, 2.3.1.9
   CoA + 5-Methyl-3-oxo-4-hexenoyl-CoA ⇌ H+ + Acetyl-CoA + Dimethylacryloyl-CoA  (cytosol)
   Genes: TRUNC_070__k141_18579_16 or TRUNC_070__k141_56029_11

28. acetyl-CoA C-acyltransferase, putative / 3-ketoacyl-CoA thiolase, putative, EC 2.3.1.16, 2.3.1.9
   CoA + 3alpha,7alpha-Dihydroxy-5beta-24-oxocholestanoyl-CoA → Propionyl-CoA + Chenodeoxyglycocholoyl-CoA  (cytosol)
   Genes: TRUNC_070__k141_18579_16 or TRUNC_070__k141_56029_11

29. 3-ketoacyl-CoA thiolase, EC 2.3.1.16, 2.3.1.9
   CoA + 3-Oxostearoyl-CoA → H+ + Acetyl-CoA + Palmitoyl-CoA  (cytosol)
   Genes: TRUNC_070__k141_18579_16 or TRUNC_070__k141_56029_11

Genes: TRUNC_070__k141_18579_16, TRUNC_070__k141_56029_11, TRUNC_070__k141_18579_15